KBase model GCF_000940805.1: Nicotinate and nicotinamide metabolism
Organism: Gynuella sunshinyii YC6258
15 reactions and 14 genes.
The model file names no subsystems; reactions are grouped by the subsystem or pathway that their identifiers have in BiGG, VMH, KEGG or MetaCyc, so a group may be only a fragment of its pathway.

1. Deamido-NAD+:L-glutamine amido-ligase (AMP-forming), EC 6.3.5.1
   H2O + ATP + L-Glutamine + Deamido-NAD => NAD + PPi + AMP + L-Glutamate + 2 H+  (cytosol)
   Genes: YC6258_RS24210

2. NADPH:NAD+ oxidoreductase (B-specific), EC 1.6.1.1, 1.6.1.2, 1.6.1.3
   NAD + NADPH <=> NADH + NADP  (cytosol)
   Genes: YC6258_RS14625 or YC6258_RS11720 or YC6258_RS11715

3. ATP:NAD+ 2'-phosphotransferase, EC 2.7.1.23
   ATP + NAD <=> NADP + ADP + H+  (cytosol)
   Genes: YC6258_RS14280

4. L-aspartate:oxygen oxidoreductase, EC 1.4.3.16
   O2 + L-Aspartate => H2O2 + H+ + Iminoaspartate  (cytosol)
   Genes: YC6258_RS11050

5. glycerone phosphate:iminosuccinate alkyltransferase (cyclizing), EC 2.5.1.72
   Glycerone-phosphate + Iminoaspartate => 2 H2O + Phosphate + Quinolinate  (cytosol)
   Genes: YC6258_RS11540

6. Nicotinate-nucleotide:pyrophosphate phosphoribosyltransferase (carboxylating), EC 2.4.2.19
   H+ + PRPP + Quinolinate => CO2 + PPi + Nicotinate ribonucleotide  (cytosol)
   Genes: YC6258_RS10645

7. Nicotinate D-ribonucleotide phosphohydrolase, EC 3.1.3.5
   H2O + Nicotinate ribonucleotide => Phosphate + Nicotinate D-ribonucleoside  (cytosol)
   Genes: YC6258_RS25585 and YC6258_RS04890

8. Nicotinate D-ribonucleoside:orthophosphate ribosyltransferase, EC 2.4.2.1
   Phosphate + Nicotinate D-ribonucleoside <=> H+ + Niacin + Ribose 1-phosphate  (cytosol)
   Genes: YC6258_RS04370

9. Nicotinamide amidohydrolase, EC 3.5.1.19, 3.5.1.4
   NH3 + Niacin => H2O + Nicotinamide  (cytosol)

10. nicotinamide-D-ribonucleotide:diphosphate phospho-alpha-D-ribosyltransferase, EC 2.4.2.12
   PPi + Nicotinamide ribonucleotide <=> PRPP + Nicotinamide  (cytosol)
   Genes: YC6258_RS09360

11. N-Ribosylnicotinamide:orthophosphate ribosyltransferase, EC 2.4.2.1
   Phosphate + N-Ribosylnicotinamide <=> H+ + Nicotinamide + Ribose 1-phosphate  (cytosol)
   Genes: YC6258_RS04370

12. deamido-NAD+:ammonia ligase (AMP-forming), EC 6.3.1.5, 6.3.5.1
   ATP + NH3 + Deamido-NAD => NAD + PPi + AMP + 2 H+  (cytosol)
   Genes: YC6258_RS24210

13. Nicotinamide ribonucleotide phosphohydrolase, EC 3.1.3.5
   H2O + Nicotinamide ribonucleotide => Phosphate + N-Ribosylnicotinamide  (cytosol)
   Genes: YC6258_RS25585 and YC6258_RS04890

14. ATP:N-ribosylnicotinamide 5'-phosphotransferase, EC 2.7.1.22
   ATP + N-Ribosylnicotinamide <=> ADP + H+ + Nicotinamide ribonucleotide  (cytosol)
   Genes: YC6258_RS14985

15. ATP:nicotinamide-nucleotide adenylyltransferase, EC 2.7.7.1, 2.7.7.18
   ATP + Nicotinamide ribonucleotide <=> NAD + PPi  (cytosol)
   Genes: YC6258_RS09365 or YC6258_RS14985